Pathway: Nitrotoluene degradation - Chryseobacterium sp. IHB B 17019
KEGG pathway cih00633
Organism: Chryseobacterium sp. IHB B 17019 (Prokaryotes > Bacteria > Bacteroidota > Chryseobacterium)
Projected from a reference pathway through KEGG orthologs, so not all of it need apply to this organism.
Class: Metabolism > Xenobiotics biodegradation and metabolism

## Reactions
  Trinitrotoluene => 4-Hydroxylamino-2,6-dinitrotoluene. Trinitrotoluene + 2 NADPH + 2 H+ <=> 4-Hydroxylamino-2,6-dinitrotoluene + 2 NADP+ + H2O (R08014, EC 1.-.-.-). Catalysed by N-ethylmaleimide reductase: ATE47_03140.
  Trinitrotoluene => 4-Hydroxylamino-2,6-dinitrotoluene. Trinitrotoluene + 2 NADH + 2 H+ <=> 4-Hydroxylamino-2,6-dinitrotoluene + 2 NAD+ + H2O (R08017, EC 1.-.-.-). Catalysed by N-ethylmaleimide reductase: ATE47_03140.
  Trinitrotoluene => 2-Hydroxylamino-4,6-dinitrotoluene. Trinitrotoluene + 2 NADH + 2 H+ <=> 2-Hydroxylamino-4,6-dinitrotoluene + 2 NAD+ + H2O (R08042, EC 1.-.-.-). Catalysed by N-ethylmaleimide reductase: ATE47_03140.
